Transport reactions in Homo sapiens (part 7 of 21)
Subsystem of blankName (saracardoso/Metabolic_Models), a genome-scale metabolic model of Homo sapiens. It holds 4034 reactions and 586 genes.

1029. MAR05322
   Na+ [extracellular] + proline [extracellular] -> Na+ [cytosol] + proline [cytosol]
   Genes: SLC6A7 or SLC6A15 or SLC38A1 or SLC38A2 or SLC38A4 or SLC6A20
   Evidence: PMID 12845534, 10823827, 11452978, 15632147 Closed in the default model.

1030. MAR05087
   proline [cytosol] -> proline [extracellular]
   Genes: SLC7A2 or SLC7A8 or SLC7A5 or SLC36A1 or SLC7A1 or SLC43A1 or SLC7A7 or SLC7A3 or SLC43A2
   Evidence: PMID 12930836, 16288981, 911815, 10049700, 10574970, 11389679, 11557028, 11564694, 12824232, 14574404 Closed in the default model.

1031. MAR05544
   proline [cytosol] + tyrosine [extracellular] <-> proline [extracellular] + tyrosine [cytosol]
   Genes: SLC7A5
   Evidence: PMID 14770309, 14770310

1032. MAR05564
   proline [cytosol] + valine [extracellular] <-> proline [extracellular] + valine [cytosol]
   Genes: SLC7A5
   Evidence: PMID 14770309, 14770310

1033. MAR05565
   proline [cytosol] + threonine [extracellular] <-> proline [extracellular] + threonine [cytosol]
   Genes: SLC7A5
   Evidence: PMID 14770309, 14770310

1034. MAR05740
   Na+ [extracellular] + proline [extracellular] + serine [cytosol] -> Na+ [cytosol] + proline [cytosol] + serine [extracellular]
   Genes: SLC7A6
   Evidence: PMID 14770309, 14770310

1035. MAR05527
   proline [cytosol] + tryptophan [extracellular] -> proline [extracellular] + tryptophan [cytosol]
   Genes: SLC7A5 or ABCA1
   Evidence: PMID 14770309, 14770310 Closed in the default model.

1036. MAR05741
   methionine [cytosol] + Na+ [extracellular] + proline [extracellular] -> methionine [extracellular] + Na+ [cytosol] + proline [cytosol]
   Genes: SLC7A6
   Evidence: PMID 14770309, 14770310

1037. MAR05656
   methionine [extracellular] + Na+ [extracellular] + proline [cytosol] -> methionine [cytosol] + Na+ [cytosol] + proline [extracellular]
   Genes: SLC7A6 or SLC7A5
   Evidence: PMID 14770309, 14770310

1038. MAR05771
   methionine [cytosol] + Na+ [extracellular] + valine [extracellular] -> methionine [extracellular] + Na+ [cytosol] + valine [cytosol]
   Genes: SLC7A6
   Evidence: PMID 14770309, 14770310

1039. MAR05658
   methionine [extracellular] + Na+ [extracellular] + valine [cytosol] -> methionine [cytosol] + Na+ [cytosol] + valine [extracellular]
   Genes: SLC7A6 or SLC7A5
   Evidence: PMID 14770309, 14770310

1040. MAR05786
   methionine [cytosol] + Na+ [extracellular] + threonine [extracellular] -> methionine [extracellular] + Na+ [cytosol] + threonine [cytosol]
   Genes: SLC7A6
   Evidence: PMID 14770309, 14770310

1041. MAR05659
   methionine [extracellular] + Na+ [extracellular] + threonine [cytosol] -> methionine [cytosol] + Na+ [cytosol] + threonine [extracellular]
   Genes: SLC7A6 or SLC7A5
   Evidence: PMID 14770309, 14770310

1042. MAR05112
   methionine [cytosol] -> methionine [mitochondria]
   Evidence: PMID 911815, 12930836, 16288981 Closed in the default model.

1043. MAR05091
   threonine [extracellular] -> threonine [cytosol]
   Genes: (SLC7A8 and SLC3A2) or SLC7A2 or SLC7A5 or SLC36A1 or SLC7A10 or SLC7A1 or SLC43A1 or SLC7A7 or SLC7A3 or SLC43A2
   Evidence: PMID 12930836, 16288981, 911815, 10049700, 10574970, 11389679, 11557028, 11564694, 12824232, 14574404 Closed in the default model.

1044. MAR05509
   serine [cytosol] + threonine [extracellular] <-> serine [extracellular] + threonine [cytosol]
   Genes: SLC7A5
   Evidence: PMID 14770309, 14770310

1045. MAR05636
   Na+ [extracellular] + serine [extracellular] + tryptophan [cytosol] -> Na+ [cytosol] + serine [cytosol] + tryptophan [extracellular]
   Genes: SLC7A6 or SLC7A5
   Evidence: PMID 14770309, 14770310

1046. MAR05665
   Na+ [extracellular] + serine [cytosol] + tryptophan [extracellular] -> Na+ [cytosol] + serine [extracellular] + tryptophan [cytosol]
   Genes: SLC7A6 or SLC7A5
   Evidence: PMID 14770309, 14770310

1047. MAR05638
   Na+ [extracellular] + serine [extracellular] + tyrosine [cytosol] -> Na+ [cytosol] + serine [cytosol] + tyrosine [extracellular]
   Genes: SLC7A6 or SLC7A5
   Evidence: PMID 14770309, 14770310

1048. MAR05695
   Na+ [extracellular] + serine [cytosol] + tyrosine [extracellular] -> Na+ [cytosol] + serine [extracellular] + tyrosine [cytosol]
   Genes: SLC7A6
   Evidence: PMID 14770309, 14770310

1049. MAR05641
   Na+ [extracellular] + proline [cytosol] + serine [extracellular] -> Na+ [cytosol] + proline [extracellular] + serine [cytosol]
   Genes: SLC7A6 or SLC7A5
   Evidence: PMID 14770309, 14770310

1050. MAR05742
   Na+ [extracellular] + proline [extracellular] + tryptophan [cytosol] -> Na+ [cytosol] + proline [cytosol] + tryptophan [extracellular]
   Genes: SLC7A6
   Evidence: PMID 14770309, 14770310

1051. MAR05671
   Na+ [extracellular] + proline [cytosol] + tryptophan [extracellular] -> Na+ [cytosol] + proline [extracellular] + tryptophan [cytosol]
   Genes: SLC7A6 or SLC7A5
   Evidence: PMID 14770309, 14770310

1052. MAR05744
   Na+ [extracellular] + proline [extracellular] + tyrosine [cytosol] -> Na+ [cytosol] + proline [cytosol] + tyrosine [extracellular]
   Genes: SLC7A6
   Evidence: PMID 14770309, 14770310

1053. MAR05701
   Na+ [extracellular] + proline [cytosol] + tyrosine [extracellular] -> Na+ [cytosol] + proline [extracellular] + tyrosine [cytosol]
   Genes: SLC7A6
   Evidence: PMID 14770309, 14770310

1054. MAR05748
   Na+ [extracellular] + proline [extracellular] + valine [cytosol] -> Na+ [cytosol] + proline [cytosol] + valine [extracellular]
   Genes: SLC7A6
   Evidence: PMID 14770309, 14770310

1055. MAR05777
   Na+ [extracellular] + proline [cytosol] + valine [extracellular] -> Na+ [cytosol] + proline [extracellular] + valine [cytosol]
   Genes: SLC7A6
   Evidence: PMID 14770309, 14770310

1056. MAR05749
   Na+ [extracellular] + proline [extracellular] + threonine [cytosol] -> Na+ [cytosol] + proline [cytosol] + threonine [extracellular]
   Genes: SLC7A6
   Evidence: PMID 14770309, 14770310

1057. MAR05792
   Na+ [extracellular] + proline [cytosol] + threonine [extracellular] -> Na+ [cytosol] + proline [extracellular] + threonine [cytosol]
   Genes: SLC7A6
   Evidence: PMID 14770309, 14770310

1058. MAR05877
   lysine [cytosol] + Na+ [extracellular] + proline [extracellular] -> lysine [extracellular] + Na+ [cytosol] + proline [cytosol]
   Genes: SLC7A6
   Evidence: PMID 14770309, 14770310

1059. MAR05917
   lysine [extracellular] + proline [cytosol] -> lysine [cytosol] + proline [extracellular]
   Genes: SLC7A9 and SLC7A6 and SLC3A1
   Evidence: PMID 14770309, 14770310

1060. MAR05887
   lysine [cytosol] + Na+ [extracellular] + valine [extracellular] -> lysine [extracellular] + Na+ [cytosol] + valine [cytosol]
   Genes: SLC7A6
   Evidence: PMID 14770309, 14770310

1061. MAR05919
   lysine [extracellular] + valine [cytosol] -> lysine [cytosol] + valine [extracellular]
   Genes: SLC7A9 and SLC7A6 and SLC3A1
   Evidence: PMID 14770309, 14770310

1062. MAR05892
   lysine [cytosol] + Na+ [extracellular] + threonine [extracellular] -> lysine [extracellular] + Na+ [cytosol] + threonine [cytosol]
   Genes: SLC7A6
   Evidence: PMID 14770309, 14770310

1063. MAR05920
   lysine [extracellular] + threonine [cytosol] -> lysine [cytosol] + threonine [extracellular]
   Genes: SLC7A9 and SLC7A6 and SLC3A1
   Evidence: PMID 14770309, 14770310

1064. MAR06302
   lysine [cytosol] + ornithine [mitochondria] + H+ [inner mitochondria] -> H+ [mitochondria] + lysine [mitochondria] + ornithine [cytosol]
   Genes: SLC25A15 or SLC25A2
   Evidence: PMID 14598172

1065. MAR06301
   lysine [mitochondria] + ornithine [cytosol] + H+ [inner mitochondria] -> H+ [mitochondria] + lysine [cytosol] + ornithine [mitochondria]
   Genes: SLC25A15 or SLC25A2
   Evidence: PMID 14598172 Closed in the default model.

1066. MAR08016
   lysine [cytosol] -> lysine [peroxisome]

1067. MAR08918
   lysine [cytosol] <-> lysine [nucleus]

1068. MAR05105
   H+ [cytosol] + ornithine [mitochondria] -> H+ [mitochondria] + ornithine [cytosol]
   Genes: SLC25A15 or SLC25A2
   Evidence: PMID 14598172, 8132483 Closed in the default model.

1069. MAR05864
   Na+ [extracellular] + ornithine [cytosol] + tyrosine [extracellular] -> Na+ [cytosol] + ornithine [extracellular] + tyrosine [cytosol]
   Genes: SLC7A6
   Evidence: PMID 14770309, 14770310

1070. MAR05944
   ornithine [extracellular] + tryptophan [cytosol] -> ornithine [cytosol] + tryptophan [extracellular]
   Genes: SLC7A9 and SLC7A6 and SLC3A1
   Evidence: PMID 14770309, 14770310

1071. MAR05879
   Na+ [extracellular] + ornithine [cytosol] + proline [extracellular] -> Na+ [cytosol] + ornithine [extracellular] + proline [cytosol]
   Genes: SLC7A6
   Evidence: PMID 14770309, 14770310

1072. MAR05945
   ornithine [extracellular] + phenylalanine [cytosol] -> ornithine [cytosol] + phenylalanine [extracellular]
   Genes: SLC7A9 and SLC7A6 and SLC3A1
   Evidence: PMID 14770309, 14770310

1073. MAR05889
   Na+ [extracellular] + ornithine [cytosol] + valine [extracellular] -> Na+ [cytosol] + ornithine [extracellular] + valine [cytosol]
   Genes: SLC7A6
   Evidence: PMID 14770309, 14770310

1074. MAR05946
   ornithine [extracellular] + tyrosine [cytosol] -> ornithine [cytosol] + tyrosine [extracellular]
   Genes: SLC7A9 and SLC7A6 and SLC3A1
   Evidence: PMID 14770309, 14770310

1075. MAR05894
   Na+ [extracellular] + ornithine [cytosol] + threonine [extracellular] -> Na+ [cytosol] + ornithine [extracellular] + threonine [cytosol]
   Genes: SLC7A6
   Evidence: PMID 14770309, 14770310

1076. MAR05949
   ornithine [extracellular] + proline [cytosol] -> ornithine [cytosol] + proline [extracellular]
   Genes: SLC7A9 and SLC7A6 and SLC3A1
   Evidence: PMID 14770309, 14770310

1077. MAR06373
   H+ [extracellular] + proline [extracellular] -> H+ [cytosol] + proline [cytosol]
   Genes: SLC36A1 or SLC36A4 or SLC36A3 or SLC36A2
   Evidence: PMID 12748860

1078. MAR04963
   glutamate [mitochondria] + proline [cytosol] -> glutamate [cytosol] + proline [mitochondria]
   Evidence: PMID 11004451, 8898903 Closed in the default model.

1079. MAR04931
   cystine [extracellular] + glutamate [cytosol] -> cystine [cytosol] + glutamate [extracellular]
   Genes: SLC7A11 and SLC3A2
   Evidence: PMID 14770309, 14770310

1080. MAR04932
   glutamate [extracellular] + H+ [extracellular] + K+ [cytosol] + 3 Na+ [extracellular] -> glutamate [cytosol] + H+ [cytosol] + K+ [extracellular] + 3 Na+ [cytosol]
   Genes: SLC1A3 or SLC1A6 or SLC1A1 or SLC1A2 or SLC1A7
   Evidence: PMID 14530974 Closed in the default model.

1081. MAR05332
   ATP [cytosol] + glutamate [cytosol] + H2O [cytosol] -> ADP [cytosol] + glutamate [extracellular] + H+ [cytosol] + Pi [cytosol]
   Genes: SLC17A6 or SLC17A7 or SLC17A8 Closed in the default model.

1082. MAR05330
   glutamate [extracellular] + Na+ [extracellular] -> glutamate [cytosol] + Na+ [cytosol]
   Genes: SLC1A3 or SLC1A6 or SLC1A1 or SLC1A2 or SLC1A7 or SLC6A19 or SLC25A20
   Evidence: PMID 10823827 Closed in the default model.

1083. MAR03825
   aspartate [mitochondria] + glutamate [cytosol] + H+ [inner mitochondria] -> aspartate [cytosol] + glutamate [mitochondria] + H+ [mitochondria]
   Genes: SLC25A13 or SLC25A12
   Evidence: PMID 14598172, 18406340 Closed in the default model.

1084. MAR09737
   aspartate [cytosol] -> aspartate [extracellular] Closed in the default model.

1085. MAR05328
   aspartate [extracellular] + Na+ [extracellular] -> aspartate [cytosol] + Na+ [cytosol]
   Genes: SLC1A3 or SLC1A6 or SLC1A1 or SLC1A2 or SLC25A20
   Evidence: PMID 10823827 Closed in the default model.

1086. MAR03863
   3-sulfinoalanine [cytosol] + aspartate [mitochondria] <-> 3-sulfinoalanine [mitochondria] + aspartate [cytosol]
   Genes: SLC25A13 or SLC25A12

1087. MAR03864
   3-sulfinoalanine [mitochondria] + glutamate [cytosol] + H+ [inner mitochondria] -> 3-sulfinoalanine [cytosol] + glutamate [mitochondria] + H+ [mitochondria]
   Genes: SLC25A13 or SLC25A12 Closed in the default model.

1088. MAR05447
   aspartate [extracellular] + H+ [extracellular] + K+ [cytosol] + 3 Na+ [extracellular] -> aspartate [cytosol] + H+ [cytosol] + K+ [extracellular] + 3 Na+ [cytosol]
   Genes: SLC1A3 or SLC1A6 or SLC1A1 or SLC1A2 or SLC1A7
   Evidence: PMID 14530974 Closed in the default model.

1089. Aspartate Intake by System Asct-1 Transporter
   aspartate [extracellular] + Na+ [extracellular] + proline [cytosol] -> aspartate [cytosol] + Na+ [cytosol] + proline [extracellular]
   Genes: SLC1A4
   Evidence: PMID 14502423, 11824937

1090. MAR08938
   2 Na+ [extracellular] + proline [extracellular] -> 2 Na+ [cytosol] + proline [cytosol]
   Genes: SLC6A7 Closed in the default model.

1091. MAR05125
   proline [cytosol] + H+ [inner mitochondria] -> H+ [mitochondria] + proline [mitochondria]
   Evidence: PMID 11004451 Closed in the default model.

1092. MAR05126
   proline [mitochondria] + H+ [inner mitochondria] -> H+ [mitochondria] + proline [cytosol] Closed in the default model.

1093. Transport of L-Proline   via Proton Symport, Reversible, Lysosomal, EC 1.14.11.2
   H+ [lysosome] + proline [lysosome] <-> H+ [cytosol] + proline [cytosol]
   Genes: SLC36A1
   Evidence: PMID 11390972, 11959859

1094. Transport of L-Proline, Mitochondrial, EC 1.5.99.8
   proline [cytosol] -> proline [mitochondria] Closed in the default model.

1095. Hydrolysis of Glycylproline
   H2O + L-Prolinylglycine <-> glycine + proline  (cytosol)
   Genes: PEPD
   Evidence: PMID 15552267

1096. Hydrolysis of Glycylycine for Uptake
   H2O + Glycyl-Glycine <-> 2 glycine  (cytosol)
   Genes: CNDP2 or CNDP1
   Evidence: PMID 6993048, 4652039, 4919261, 20178671, 12473676

1097. Hydrolysis of Glycylsarcosine for Uptake
   H2O + Glycylsarcosine <-> glycine + sarcosine  (cytosol)
   Genes: TPP1
   Evidence: PMID 6746633, 4778946, 7171621, 3293467

1098. Hydrolysis of Prolylglycine
   H2O + Glycylproline <-> glycine + proline  (cytosol)
   Genes: PEPD
   Evidence: PMID 14580160, 2317925, 18340504

1099. Glutamate Intake by System Asct-1 Transporter
   glutamate [extracellular] + Na+ [extracellular] + proline [cytosol] -> glutamate [cytosol] + Na+ [cytosol] + proline [extracellular]
   Genes: SLC1A4
   Evidence: PMID 14502423, 11824937

1100. MAR05122
   glutamate [cytosol] + H+ [cytosol] -> glutamate [mitochondria] + H+ [mitochondria]
   Genes: SLC25A22 or SLC25A18
   Evidence: PMID 14598172, 8132483

1101. MAR08888
   glutamate [cytosol] <-> glutamate [endoplasmic reticulum]

1102. Orotate-Glutamate Antiport, EC 3.1.1.31
   glutamate [cytosol] + orotate [extracellular] <-> glutamate [extracellular] + orotate [cytosol]
   Genes: SLC22A7

1103. Glutamate Transport by B0At3
   chloride [extracellular] + glutamate [extracellular] + Na+ [extracellular] -> chloride [cytosol] + glutamate [cytosol] + Na+ [cytosol]
   Genes: CLTRN and SLC6A18 Closed in the default model.

1104. MAR04875
   orotate [cytosol] -> orotate [extracellular]
   Evidence: PMID 7419607 Closed in the default model.

1105. Orotate Transporter
   H+ [extracellular] + orotate [extracellular] -> H+ [cytosol] + orotate [cytosol]
   Evidence: PMID 21749716 Closed in the default model.

1106. MAR09617
   chloride [extracellular] + Na+ [extracellular] + proline [extracellular] -> chloride [cytosol] + Na+ [cytosol] + proline [cytosol]
   Genes: SLC6A7 Closed in the default model.

1107. Transport of L-Proline by the Apical Imino Amino Acid Transporters
   chloride [extracellular] + 2 Na+ [extracellular] + proline [extracellular] -> chloride [cytosol] + 2 Na+ [cytosol] + proline [cytosol]
   Genes: CLTRN and SLC6A20
   Evidence: PMID 19657969, 15632147, 18195088, 18400692 Closed in the default model.

1108. MAR04982
   sarcosine [cytosol] <-> sarcosine [extracellular]
   Evidence: PMID 11004451, 4684694, 5096515, 7388024

1109. MAR08731
   sarcosine [cytosol] <-> sarcosine [mitochondria]

1110. MAR03850
   sarcosine [cytosol] -> sarcosine [peroxisome] Closed in the default model.

1111. MAR05951
   ornithine [extracellular] + valine [cytosol] -> ornithine [cytosol] + valine [extracellular]
   Genes: SLC7A9 and SLC7A6 and SLC3A1
   Evidence: PMID 14770309, 14770310

1112. MAR05529
   tryptophan [cytosol] + valine [extracellular] -> tryptophan [extracellular] + valine [cytosol]
   Genes: SLC7A5 or ABCA1
   Evidence: PMID 14770309, 14770310 Closed in the default model.

1113. MAR05317
   Na+ [extracellular] + tryptophan [extracellular] -> Na+ [cytosol] + tryptophan [cytosol]
   Genes: SLC6A19 or SLC6A14 Closed in the default model.

1114. MAR05080
   tryptophan [cytosol] -> tryptophan [extracellular]
   Genes: (SLC7A8 and SLC3A2) or SLC7A2 or SLC7A5 or SLC16A10 or SLC36A1 or SLC7A1 or SLC43A1 or SLC7A7 or SLC7A3 or SLC43A2
   Evidence: PMID 12930836, 16288981, 911815, 10049700, 10574970, 11389679, 11557028, 11564694, 12824232, 14574404 Closed in the default model.

1115. MAR05524
   tryptophan [cytosol] + tyrosine [extracellular] <-> tryptophan [extracellular] + tyrosine [cytosol]
   Genes: SLC7A5
   Evidence: PMID 14770309, 14770310

1116. MAR05530
   threonine [cytosol] + tryptophan [extracellular] -> threonine [extracellular] + tryptophan [cytosol]
   Genes: SLC7A5 or ABCA1
   Evidence: PMID 14770309, 14770310 Closed in the default model.

1117. MAR05326
   Na+ [extracellular] + threonine [extracellular] -> Na+ [cytosol] + threonine [cytosol]
   Genes: SLC6A15 or SLC38A1 or SLC38A2 or SLC38A4 or SLC6A14
   Evidence: PMID 12845534, 10823827, 11452978, 15632147 Closed in the default model.

1118. MAR05547
   threonine [cytosol] + tyrosine [extracellular] -> threonine [extracellular] + tyrosine [cytosol]
   Genes: SLC7A5 or SLC4A5
   Evidence: PMID 14770309, 14770310 Closed in the default model.

1119. MAR05572
   threonine [cytosol] + valine [extracellular] <-> threonine [extracellular] + valine [cytosol]
   Genes: SLC7A5
   Evidence: PMID 14770309, 14770310

1120. MAR05785
   Na+ [extracellular] + serine [cytosol] + threonine [extracellular] -> Na+ [cytosol] + serine [extracellular] + threonine [cytosol]
   Genes: SLC7A6 or SLC1A5 or SLC1A4
   Evidence: PMID 14770309, 14770310

1121. MAR05643
   Na+ [extracellular] + serine [extracellular] + valine [cytosol] -> Na+ [cytosol] + serine [cytosol] + valine [extracellular]
   Genes: SLC7A6 or SLC7A5
   Evidence: PMID 14770309, 14770310

1122. MAR05770
   Na+ [extracellular] + serine [cytosol] + valine [extracellular] -> Na+ [cytosol] + serine [extracellular] + valine [cytosol]
   Genes: SLC7A6
   Evidence: PMID 14770309, 14770310

1123. MAR05644
   Na+ [extracellular] + serine [extracellular] + threonine [cytosol] -> Na+ [cytosol] + serine [cytosol] + threonine [extracellular]
   Genes: SLC7A6 or SLC1A5 or SLC1A4
   Evidence: PMID 14770309, 14770310

1124. MAR08687
   cystine [extracellular] + serine [cytosol] -> cystine [cytosol] + serine [extracellular]
   Genes: SLC7A9 and SLC7A6 and SLC3A1

1125. MAR06374
   H+ [extracellular] + serine [extracellular] -> H+ [cytosol] + serine [cytosol]
   Genes: SLC36A1 or SLC36A4 or SLC36A3 or SLC36A2
   Evidence: PMID 12748860

1126. MAR05114
   serine [cytosol] -> serine [mitochondria]
   Genes: SFXN1 or SFXN3
   Evidence: PMID 30442778

1127. MAR04468
   serine [cytosol] -> serine [peroxisome] Closed in the default model.

1128. MAR06375
   Na+ [extracellular] + serine [extracellular] -> Na+ [cytosol] + serine [cytosol]
   Genes: SLC6A15 or SLC38A1 or SLC38A2 or SLC38A4 or SLC6A19 or SLC6A14
   Evidence: PMID 12845534, 10823827, 11452978, 15632147 Closed in the default model.

1129. MAR06381
   H+ [cytosol] + Na+ [extracellular] + serine [extracellular] -> H+ [extracellular] + Na+ [cytosol] + serine [cytosol]
   Genes: SLC38A5 or SLC38A1 or SLC38A2 or SLC38A4 or SLC6A14
   Evidence: PMID 12845534 Closed in the default model.

1130. MAR08735
   H+ [cytosol] + 2 Na+ [extracellular] + serine [extracellular] -> H+ [extracellular] + 2 Na+ [cytosol] + serine [cytosol]
   Genes: SLC38A5

1131. MAR09600
   chloride [extracellular] + 2 Na+ [extracellular] + serine [extracellular] -> chloride [cytosol] + 2 Na+ [cytosol] + serine [cytosol]
   Genes: SLC6A9 or SLC6A14 Closed in the default model.

1132. Serine Transport by B0At3
   chloride [extracellular] + Na+ [extracellular] + serine [extracellular] -> chloride [cytosol] + Na+ [cytosol] + serine [cytosol]
   Genes: CLTRN and SLC6A18 Closed in the default model.

1133. MAR05787
   Na+ [extracellular] + threonine [extracellular] + tryptophan [cytosol] -> Na+ [cytosol] + threonine [cytosol] + tryptophan [extracellular]
   Genes: SLC7A6
   Evidence: PMID 14770309, 14770310

1134. MAR05674
   Na+ [extracellular] + threonine [cytosol] + tryptophan [extracellular] -> Na+ [cytosol] + threonine [extracellular] + tryptophan [cytosol]
   Genes: SLC7A6 or SLC7A5
   Evidence: PMID 14770309, 14770310

1135. MAR05788
   Na+ [extracellular] + phenylalanine [cytosol] + threonine [extracellular] -> Na+ [cytosol] + phenylalanine [extracellular] + threonine [cytosol]
   Genes: SLC7A6
   Evidence: PMID 14770309, 14770310

1136. MAR05704
   Na+ [extracellular] + threonine [cytosol] + tyrosine [extracellular] -> Na+ [cytosol] + threonine [extracellular] + tyrosine [cytosol]
   Genes: SLC7A6
   Evidence: PMID 14770309, 14770310

1137. MAR05789
   Na+ [extracellular] + threonine [extracellular] + tyrosine [cytosol] -> Na+ [cytosol] + threonine [cytosol] + tyrosine [extracellular]
   Genes: SLC7A6
   Evidence: PMID 14770309, 14770310

1138. MAR05779
   Na+ [extracellular] + threonine [cytosol] + valine [extracellular] -> Na+ [cytosol] + threonine [extracellular] + valine [cytosol]
   Genes: SLC7A6
   Evidence: PMID 14770309, 14770310

1139. MAR05794
   Na+ [extracellular] + threonine [extracellular] + valine [cytosol] -> Na+ [cytosol] + threonine [cytosol] + valine [extracellular]
   Genes: SLC7A6
   Evidence: PMID 14770309, 14770310

1140. MAR05952
   ornithine [extracellular] + threonine [cytosol] -> ornithine [cytosol] + threonine [extracellular]
   Genes: SLC7A9 and SLC7A6 and SLC3A1
   Evidence: PMID 14770309, 14770310

1141. Transport of L-Threonine by Atb0 Transporter
   chloride [extracellular] + 2 Na+ [extracellular] + threonine [extracellular] -> chloride [cytosol] + 2 Na+ [cytosol] + threonine [cytosol]
   Genes: SLC6A14
   Evidence: PMID 18195088 Closed in the default model.

1142. MAR05117
   threonine [cytosol] -> threonine [mitochondria]
   Evidence: PMID 911815, 12930836, 16288981 Closed in the default model.

1143. MAR05546
   tyrosine [cytosol] + valine [extracellular] <-> tyrosine [extracellular] + valine [cytosol]
   Genes: SLC7A5
   Evidence: PMID 14770309, 14770310

1144. MAR05318
   Na+ [extracellular] + tyrosine [extracellular] -> Na+ [cytosol] + tyrosine [cytosol]
   Genes: SLC6A19 or SLC6A14 Closed in the default model.

1145. MAR05074
   tyrosine [cytosol] -> tyrosine [extracellular]
   Genes: (SLC7A8 and SLC3A2) or SLC7A2 or SLC7A5 or SLC16A10 or SLC36A1 or SLC7A1 or SLC43A1 or SLC7A7 or SLC7A3 or SLC43A2
   Evidence: PMID 12930836, 16288981, 911815, 10049700, 10574970, 11389679, 11557028, 11564694, 12824232, 14574404 Closed in the default model.

1146. MAR05697
   Na+ [extracellular] + tryptophan [cytosol] + tyrosine [extracellular] -> Na+ [cytosol] + tryptophan [extracellular] + tyrosine [cytosol]
   Genes: SLC7A6
   Evidence: PMID 14770309, 14770310

1147. MAR05668
   Na+ [extracellular] + tryptophan [extracellular] + tyrosine [cytosol] -> Na+ [cytosol] + tryptophan [cytosol] + tyrosine [extracellular]
   Genes: SLC7A6 or SLC7A5
   Evidence: PMID 14770309, 14770310

1148. MAR05772
   Na+ [extracellular] + tryptophan [cytosol] + valine [extracellular] -> Na+ [cytosol] + tryptophan [extracellular] + valine [cytosol]
   Genes: SLC7A6
   Evidence: PMID 14770309, 14770310

1149. MAR05673
   Na+ [extracellular] + tryptophan [extracellular] + valine [cytosol] -> Na+ [cytosol] + tryptophan [cytosol] + valine [extracellular]
   Genes: SLC7A6 or SLC7A5
   Evidence: PMID 14770309, 14770310

1150. Transport of 3-Hydroxy-L-Kynurenine
   tryptophan [cytosol] + 3-hydroxy-L-kynurenine [extracellular] <-> 3-hydroxy-L-kynurenine [cytosol] + tryptophan [extracellular]
   Genes: SLC7A5

1151. Transport of L-Tryptophan by Atb0 Transporter
   chloride [extracellular] + 2 Na+ [extracellular] + tryptophan [extracellular] -> chloride [cytosol] + 2 Na+ [cytosol] + tryptophan [cytosol]
   Genes: SLC6A14
   Evidence: PMID 18195088 Closed in the default model.

1152. Tyrptophan Transport by B0At3
   chloride [extracellular] + Na+ [extracellular] + tryptophan [extracellular] -> chloride [cytosol] + Na+ [cytosol] + tryptophan [cytosol]
   Genes: CLTRN and SLC6A18 Closed in the default model.

1153. MAR05774
   Na+ [extracellular] + tyrosine [cytosol] + valine [extracellular] -> Na+ [cytosol] + tyrosine [extracellular] + valine [cytosol]
   Genes: SLC7A6
   Evidence: PMID 14770309, 14770310

1154. MAR05703
   Na+ [extracellular] + tyrosine [extracellular] + valine [cytosol] -> Na+ [cytosol] + tyrosine [cytosol] + valine [extracellular]
   Genes: SLC7A6
   Evidence: PMID 14770309, 14770310

1155. MAR05099
   tyrosine [cytosol] + H+ [inner mitochondria] -> H+ [mitochondria] + tyrosine [mitochondria]
   Evidence: PMID 12930836, 16288981, 911815, 10049700, 10574970, 11389679, 11557028, 11564694, 12824232, 14574404 Closed in the default model.

1156. Vesicular Transport
   tyrosine [cytosol] -> tyrosine [mitochondria]
   Evidence: PMID 10049700, 10574970, 11389679, 11557028, 11564694, 12824232, 12930836, 14574404, 16288981, 911815

1157. MAR09598
   chloride [extracellular] + 2 Na+ [extracellular] + valine [extracellular] -> chloride [cytosol] + 2 Na+ [cytosol] + valine [cytosol]
   Genes: SLC6A9 or SLC6A14 Closed in the default model.

1158. MAR05118
   valine [cytosol] + H+ [inner mitochondria] -> H+ [mitochondria] + valine [mitochondria] Closed in the default model.

1159. Valine Reversible Mitochondrial Transport
   valine [cytosol] <-> valine [mitochondria]
   Evidence: PMID 11004451

1160. Valine Transport by B0At3
   chloride [extracellular] + Na+ [extracellular] + valine [extracellular] -> chloride [cytosol] + Na+ [cytosol] + valine [cytosol]
   Genes: CLTRN and SLC6A18 Closed in the default model.

1161. Transport of L-Tyrosine by Atb0 Transporter
   chloride [extracellular] + 2 Na+ [extracellular] + tyrosine [extracellular] -> chloride [cytosol] + 2 Na+ [cytosol] + tyrosine [cytosol]
   Genes: SLC6A14
   Evidence: PMID 18195088 Closed in the default model.

1162. Tyrosine Transport by B0At3
   chloride [extracellular] + Na+ [extracellular] + tyrosine [extracellular] -> chloride [cytosol] + Na+ [cytosol] + tyrosine [cytosol]
   Genes: CLTRN and SLC6A18 Closed in the default model.

1163. Mitochondrial Carrier (Mc) Tcdb:2.A.29.19.1
   citrulline [cytosol] + ornithine [mitochondria] -> citrulline [mitochondria] + ornithine [cytosol]
   Genes: SLC25A2
   Evidence: PMID 14770309, 14770310 Closed in the default model.

1164. Citrulline Mitochondrial Transport via Proton Antiport, EC 3.2.1.14
   citrulline [mitochondria] -> citrulline [cytosol]
   Genes: SLC25A15 or SLC25A2
   Evidence: PMID 14598172 Closed in the default model.

1165. MAR06321
   H+ [cytosol] + lysine [mitochondria] -> H+ [mitochondria] + lysine [cytosol]
   Genes: SLC25A15 or SLC25A2
   Evidence: PMID 14598172, 8132483 Closed in the default model.

1166. MAR08917
   lysine [extracellular] + Na+ [extracellular] -> lysine [cytosol] + Na+ [cytosol]
   Genes: SLC22A5 or SLC6A14 Closed in the default model.

1167. MAR09596
   chloride [extracellular] + lysine [extracellular] + 2 Na+ [extracellular] -> chloride [cytosol] + lysine [cytosol] + 2 Na+ [cytosol]
   Genes: SLC6A9 or SLC6A14 Closed in the default model.

1168. MAR09597
   chloride [extracellular] + methionine [extracellular] + 2 Na+ [extracellular] -> chloride [cytosol] + methionine [cytosol] + 2 Na+ [cytosol]
   Genes: SLC6A9 or SLC6A14 Closed in the default model.

1169. Methionine Transport by B0At3
   chloride [extracellular] + methionine [extracellular] + Na+ [extracellular] -> chloride [cytosol] + methionine [cytosol] + Na+ [cytosol]
   Genes: CLTRN and SLC6A18 Closed in the default model.

1170. MAR05115
   phenylalanine [cytosol] + H+ [inner mitochondria] -> H+ [mitochondria] + phenylalanine [mitochondria]

1171. MAR05116
   phenylalanine [mitochondria] + H+ [inner mitochondria] -> H+ [mitochondria] + phenylalanine [cytosol] Closed in the default model.

1172. Transport of L-Kynurenine
   phenylalanine [cytosol] + kynurenine [extracellular] -> kynurenine [cytosol] + phenylalanine [extracellular]
   Genes: SLC7A8 Closed in the default model.

1173. MAR05107
   isoleucine [cytosol] + H+ [inner mitochondria] -> H+ [mitochondria] + isoleucine [mitochondria] Closed in the default model.

1174. Transport of Isoleucine, Mitochondrial, EC 1.1.1.42
   isoleucine [cytosol] <-> isoleucine [mitochondria]
   Evidence: PMID 11004451

1175. MAR06325
   histidine [cytosol] + H+ [inner mitochondria] -> H+ [mitochondria] + histidine [mitochondria]
   Genes: SLC25A2 Closed in the default model.

1176. MAR06326
   histidine [mitochondria] + H+ [inner mitochondria] -> H+ [mitochondria] + histidine [cytosol]
   Genes: SLC25A2
   Evidence: PMID 14598172, 8132483 Closed in the default model.

1177. MAR09593
   chloride [extracellular] + histidine [extracellular] + 2 Na+ [extracellular] -> chloride [cytosol] + histidine [cytosol] + 2 Na+ [cytosol]
   Genes: SLC6A9 or SLC6A14 Closed in the default model.

1178. MAR06380
   glutamine [extracellular] + H+ [cytosol] + Na+ [extracellular] -> glutamine [cytosol] + H+ [extracellular] + Na+ [cytosol]
   Genes: SLC38A5 or SLC38A1 or SLC38A2 or SLC38A4 or SLC6A14
   Evidence: PMID 12845534 Closed in the default model.

1179. MAR08733
   D-serine [cytosol] + glutamine [extracellular] -> D-serine [extracellular] + glutamine [cytosol]
   Genes: SLC7A10 and SLC3A2 Closed in the default model.

1180. MAR09191
   D-serine [extracellular] -> D-serine [cytosol]
   Genes: SLC7A10 and SLC3A2 Closed in the default model.

1181. MAR08734
   D-serine [cytosol] + glycine [extracellular] -> D-serine [extracellular] + glycine [cytosol]
   Genes: SLC7A10 and SLC3A2 Closed in the default model.

1182. Transport of L-Glutamine by Atb0 Transporter
   chloride [extracellular] + glutamine [extracellular] + 2 Na+ [extracellular] -> chloride [cytosol] + glutamine [cytosol] + 2 Na+ [cytosol]
   Genes: SLC6A14
   Evidence: PMID 18195088 Closed in the default model.

1183. Glutamine Transport by B0At3
   chloride [extracellular] + glutamine [extracellular] + Na+ [extracellular] -> chloride [cytosol] + glutamine [cytosol] + Na+ [cytosol]
   Genes: CLTRN and SLC6A18 Closed in the default model.

1184. MAR09606
   glycine [extracellular] + H+ [cytosol] + Na+ [extracellular] -> glycine [cytosol] + H+ [extracellular] + Na+ [cytosol]
   Genes: SLC38A5

1185. MAR09616
   chloride [extracellular] + glycine [extracellular] + Na+ [extracellular] -> chloride [cytosol] + glycine [cytosol] + Na+ [cytosol]
   Genes: SLC6A5 or SLC6A9 Closed in the default model.

1186. Diffusion of Putriscine into the Endothelial Cells
   putrescine [extracellular] -> putrescine [cytosol]
   Evidence: PMID 9505881, 11564949 Closed in the default model.

1187. MAR04959
   putrescine [cytosol] -> putrescine [mitochondria]
   Evidence: PMID 1526979 Closed in the default model.

1188. Transport of Hydroxy-Proline
   alanine [extracellular] + Na+ [extracellular] + trans-4-hydroxy-L-proline [cytosol] -> alanine [cytosol] + Na+ [cytosol] + trans-4-hydroxy-L-proline [extracellular]
   Genes: SLC1A4
   Evidence: PMID 14502423, 17475673

1189. Transport of L-Oh-Proline by the Apical Imino Amino Acid Transporters in Kidney And Intestine
   chloride [extracellular] + 2 Na+ [extracellular] + trans-4-hydroxy-L-proline [extracellular] -> chloride [cytosol] + 2 Na+ [cytosol] + trans-4-hydroxy-L-proline [cytosol]
   Genes: CLTRN and SLC6A20
   Evidence: PMID 19657969, 15632147, 18195088, 18400692, 19184091 Closed in the default model.

1190. Transport of Trans-4-Hydroxy-L-Proline
   trans-4-hydroxy-L-proline [extracellular] <-> trans-4-hydroxy-L-proline [mitochondria]

1191. Alanine Transport by B0At3
   alanine [extracellular] + chloride [extracellular] + Na+ [extracellular] -> alanine [cytosol] + chloride [cytosol] + Na+ [cytosol]
   Genes: CLTRN and SLC6A18 Closed in the default model.

1192. MAR09601
   beta-alanine [extracellular] + chloride [extracellular] + 2 Na+ [extracellular] -> beta-alanine [cytosol] + chloride [cytosol] + 2 Na+ [cytosol]
   Genes: SLC6A6 or SLC6A9 or SLC6A14 Closed in the default model.

1193. MAR07736
   ATP [cytosol] + 3 beta-alanine [cytosol] + H2O [cytosol] -> ADP [cytosol] + 3 beta-alanine [extracellular] + H+ [cytosol] + Pi [cytosol]
   Genes: SLC32A1

1194. MAR04952
   beta-alanine [extracellular] -> beta-alanine [cytosol]
   Evidence: PMID 10721894, 11787643, 12269802, 12504794, 16955229, 17401668, 18599538, 3132542, 487087, 551321, 6418146, 7731061, 8010975, 8382624, 8654117, 8899554, 911815, 917262 Closed in the default model.

1195. MAR04953
   beta-alanine [cytosol] <-> beta-alanine [mitochondria]
   Evidence: PMID 10721894, 11787643, 12269802, 12504794, 16955229, 17401668, 18599538, 3132542, 487087, 551321, 6418146, 7731061, 8010975, 8382624, 8654117, 8899554, 911815, 917262

1196. B-Alanine Secretion via Secretory Vesicle (ATP Driven), EC 2.3.1.65
   ATP [cytosol] + beta-alanine [cytosol] + H2O [cytosol] -> ADP [cytosol] + beta-alanine [extracellular] + H+ [cytosol] + Pi [cytosol]
   Genes: SLC32A1
   Evidence: PMID 12750892, 15383652 Closed in the default model.

1197. MAR09602
   beta-alanine [extracellular] + 2 chloride [extracellular] + 3 Na+ [extracellular] -> beta-alanine [cytosol] + 2 chloride [cytosol] + 3 Na+ [cytosol]
   Genes: SLC6A12 Closed in the default model.

1198. Transport of Beta Alanine by Pat1 in Renal And Intestinal Cells
   beta-alanine [extracellular] + H+ [extracellular] -> beta-alanine [cytosol] + H+ [cytosol]
   Genes: SLC36A1
   Evidence: PMID 17123464, 18400692, 11390972, 15345686, 18195088

1199. MAR09603
   betaine [extracellular] + 2 chloride [extracellular] + 3 Na+ [extracellular] -> betaine [cytosol] + 2 chloride [cytosol] + 3 Na+ [cytosol]
   Genes: SLC6A12 Closed in the default model.

1200. MAR09604
   4-aminobutyrate [extracellular] + 2 chloride [extracellular] + 3 Na+ [extracellular] -> 4-aminobutyrate [cytosol] + 2 chloride [cytosol] + 3 Na+ [cytosol]
   Genes: SLC6A12 Closed in the default model.

1201. MAR07738
   3 4-aminobutyrate [cytosol] + ATP [cytosol] + H2O [cytosol] -> 3 4-aminobutyrate [extracellular] + ADP [cytosol] + H+ [cytosol] + Pi [cytosol]
   Genes: SLC32A1 Closed in the default model.

1202. MAR04691
   4-aminobutyrate [extracellular] + 2 Na+ [extracellular] -> 4-aminobutyrate [cytosol] + 2 Na+ [cytosol]
   Genes: SLC6A13 or SLC6A12 or SLC6A11 or SLC6A1 Closed in the default model.

1203. MAR04692
   4-aminobutyrate [cytosol] <-> 4-aminobutyrate [mitochondria]

1204. GABA Secretion via Secretory Vesicle (ATP Driven)
   4-aminobutyrate [cytosol] + ATP [cytosol] + H2O [cytosol] -> 4-aminobutyrate [extracellular] + ADP [cytosol] + H+ [cytosol] + Pi [cytosol]
   Genes: SLC32A1
   Evidence: PMID 12750892, 15383652 Closed in the default model.

1205. MAR08354
   4-aminobutyrate [extracellular] + H+ [extracellular] -> 4-aminobutyrate [cytosol] + H+ [cytosol]
   Genes: SLC36A1

1206. MAR09613
   4-aminobutyrate [extracellular] + chloride [extracellular] + 2 Na+ [extracellular] -> 4-aminobutyrate [cytosol] + chloride [cytosol] + 2 Na+ [cytosol]
   Genes: SLC6A13 or SLC6A11 or SLC6A1 Closed in the default model.

1207. GABA Transport by Bgt
   4-aminobutyrate [extracellular] + chloride [extracellular] + Na+ [extracellular] -> 4-aminobutyrate [cytosol] + chloride [cytosol] + Na+ [cytosol]
   Genes: SLC6A12 Closed in the default model.

1208. MAR09620
   chloride [extracellular] + choline [extracellular] + Na+ [extracellular] -> chloride [cytosol] + choline [cytosol] + Na+ [cytosol]
   Genes: SLC5A7 Closed in the default model.

1209. MAR04954
   choline [cytosol] <-> choline [extracellular]
   Genes: SLC44A1 or SLC22A2 or SLC44A2 or SLC44A5 or SLC44A3 or SLC22A1 or SLC22A5 or SLC44A4
   Evidence: PMID 16636297, 18632827, 8707261

1210. MAR07734
   choline [extracellular] + Na+ [extracellular] -> choline [cytosol] + Na+ [cytosol]
   Genes: SLC5A7 Closed in the default model.

1211. MAR08657
   choline [cytosol] -> choline [mitochondria] Closed in the default model.

1212. MAR08361
   choline [cytosol] -> choline [nucleus] Closed in the default model.

1213. MAR08524
   choline [cytosol] -> choline [Golgi apparatus] Closed in the default model.

1214. MAR08526
   choline [cytosol] -> choline [endoplasmic reticulum] Closed in the default model.